# Cardiolipin Biosynthesis CL(18:1(9Z)/16:1(9Z)/22:5(4Z,7Z,10Z,13Z,16Z)/22:5(4Z,7Z,10Z,13Z,16Z)) (SMP0079140, PW080156)

Organism: Bos taurus
Category: Metabolic
Propagated by homology from PW029819

## Description
Cardiolipin (CL) is an important component of the inner mitochondrial membrane where it constitutes about 20% of the total lipid composition. It is essential for the optimal function of numerous enzymes that are involved in mitochondrial energy metabolism. (Wikipedia) Cardiolipin biosynthesis occurs mainly in the mitochondria, but there also exists an alternative synthesis route for CDP-diacylglycerol that takes place in the endoplasmic reticulum. This second route may supplement this pathway. All membrane-localized enzymes are coloured dark green in the image. First, dihydroxyacetone phosphate (or glycerone phosphate) from glycolysis is used by the cytosolic enzyme glycerol-3-phosphate dehydrogenase [NAD(+)] to synthesize sn-glycerol 3-phosphate. Second, the mitochondrial outer membrane enzyme glycerol-3-phosphate acyltransferase esterifies an acyl-group to the sn-1 position of sn-glycerol 3-phosphate to form 1-acyl-sn-glycerol 3-phosphate (lysophosphatidic acid or LPA). Third, the enzyme 1-acyl-sn-glycerol-3-phosphate acyltransferase converts LPA into phosphatidic acid (PA or 1,2-diacyl-sn-glycerol 3-phosphate) by esterifying an acyl-group to the sn-2 position of the glycerol backbone. PA is then transferred to the inner mitochondrial membrane to continue cardiolipin synthesis. Fourth, magnesium-dependent phosphatidate cytidylyltransferase catalyzes the conversion of PA into CDP-diacylglycerol. Fifth, CDP-diacylglycerol--glycerol-3-phosphate 3-phosphatidyltransferase synthesizes phosphatidylglycerophosphate (PGP). Sixth, phosphatidylglycerophosphatase and protein-tyrosine phosphatase dephosphorylates PGP to form phosphatidylglycerol (PG). Last, cardiolipin synthase catalyzes the synthesis of cardiolipin by transferring a phosphatidyl group from a second CDP-diacylglycerol to PG. It requires a divalent metal cation cofactor.

## Steps
1. NADH + Dihydroxyacetone phosphate + Hydrogen Ion => NAD + Glycerol 3-phosphate; enzyme: Glycerol-3-phosphate dehydrogenase [NAD(+)], cytoplasmic (GPD1)
2. Oleoyl-CoA + Glycerol 3-phosphate => Coenzyme A + LPA(18:1(9Z)/0:0); enzyme: Dihydroxyacetone phosphate acyltransferase (GNPAT)
3. LPA(18:1(9Z)/0:0) + Palmitoleyl-CoA => Coenzyme A + PA(18:1(9Z)/16:1(9Z)); enzyme: 1-acyl-sn-glycerol-3-phosphate acyltransferase delta (AGPAT4)
4. Transport: PA(18:1(9Z)/16:1(9Z)) [Mitochondrial Outer Membrane] => PA(18:1(9Z)/16:1(9Z)) [Mitochondrial Inner Membrane]
5. PA(18:1(9Z)/16:1(9Z)) + Cytidine triphosphate => CDP-DG(18:1(9Z)/16:1(9Z)) + Pyrophosphate; enzyme: Phosphatidate cytidylyltransferase 2 (CDS2); EC 2.7.7.41
6. CDP-DG(18:1(9Z)/16:1(9Z)) + Glycerol 3-phosphate => Cytidine monophosphate + PGP(18:1(9Z)/16:1(9Z)); enzyme: CDP-diacylglycerol--glycerol-3-phosphate 3-phosphatidyltransferase, mitochondrial (PGS1); EC 2.7.8.5
7. PGP(18:1(9Z)/16:1(9Z)) + Water => PG(18:1(9Z)/16:1(9Z)) + Phosphate; enzyme: Protein tyrosine phosphatase, mitochondrial 1 (PTPMT1)
8. CDP-DG(22:5(4Z,7Z,10Z,13Z,16Z)/22:5(4Z,7Z,10Z,13Z,16Z)) + PG(18:1(9Z)/16:1(9Z)) => Cytidine monophosphate + CL(18:1(9Z)/16:1(9Z)/22:5(4Z,7Z,10Z,13Z,16Z)/22:5(4Z,7Z,10Z,13Z,16Z)); enzyme: CRLS1 protein (CRLS1)

## Linked pathways
Glycolysis via Dihydroxyacetone phosphate

## Proteins
Glycerol-3-phosphate dehydrogenase [NAD(+)], cytoplasmic (GPD1, Q5EA88); Phosphatidate cytidylyltransferase 2 (CDS2, A0JNC1); Dihydroxyacetone phosphate acyltransferase (GNPAT, A4IF87); CDP-diacylglycerol--glycerol-3-phosphate 3-phosphatidyltransferase, mitochondrial (PGS1, Q2KJ28); CRLS1 protein (CRLS1, A5PJS7); Protein tyrosine phosphatase, mitochondrial 1 (PTPMT1, Q2NKZ7); 1-acyl-sn-glycerol-3-phosphate acyltransferase delta (AGPAT4, Q5E9R2)

## Metabolites
CDP-DG(18:1(9Z)/16:1(9Z)); CDP-DG(22:5(4Z,7Z,10Z,13Z,16Z)/22:5(4Z,7Z,10Z,13Z,16Z)); CL(18:1(9Z)/16:1(9Z)/22:5(4Z,7Z,10Z,13Z,16Z)/22:5(4Z,7Z,10Z,13Z,16Z)); Coenzyme A; Cytidine monophosphate; Cytidine triphosphate; Dihydroxyacetone phosphate; Glycerol 3-phosphate; Hydrogen Ion; LPA(18:1(9Z)/0:0); NAD; NADH; Oleoyl-CoA; PA(18:1(9Z)/16:1(9Z)); PG(18:1(9Z)/16:1(9Z)); PGP(18:1(9Z)/16:1(9Z)); Palmitoleyl-CoA; Phosphate; Pyrophosphate; Water

## References
PMID 22409430